# Cardiolipin Biosynthesis CL(15:1(11Z)/15:1(9Z)/15:1(9Z)/15:1(9Z)) (SMP0011065, PW011923)

Organism: Saccharomyces cerevisiae
Category: Metabolic

## Description
The biosynthesis of cardiolipin (CL) begins in the endoplasmic reticulum. Glycerone phosphate interacts with an NADPH resulting in the release of NADP and glycerol 3-phosphate. Glycerol 3-phosphate reacts with glycerol-3-phosphate O-acyltransferase resulting in the release of 1-acyl-sn-glycerol 3-phosphate (lysophosphatidic acid or LysoPA). The resulting compound reacts with an acyl-CoA via lysophosphatidate acyltransferase, resulting in the release of a phosphatidic acid (PA or 1,2-diacyl-sn-glycerol 3-phosphate). Phosphatidic acid is transported to the mitochondrial outer membrane. Once in, it gets transported into the mitochondrial inner membrane. The phosphatidic acid reacts with cytidine triphosphate through a phosphatidate cytidyltransferase resulting in the release of a CDP-diacylglycerol (CDP-DG). The resulting compound reacts with a glycerol 3-phosphate through a CDP-diacylglycerol-glycerol-3-phosphate 3-phosphatidyltransferase resulting in the release of cytidine monophosphate and phosphatidylglycerophosphate (PGP). PGP reacts with phosphatidylglycerophosphatase GEP4 resulting in the release of phosphatidylglycerol (PG). PG reacts with a CDP-DG through a cardiolipin synthase resulting in the release of CL and cytidine monophosphate. Cardiolipin remodelling begins with the removal of an acyl chain to form 1-monolysocardiolipin (1-MLCL) via the lipase Cld1p. This is followed by the enzyme Taz1p transferring an acyl chain from a phospholipid (e.g. phosphatidylcholine) to reform cardiolipin.

## Proteins
Glycerol-3-phosphate O-acyltransferase 2 (GPT2, P36148); Glycerol-3-phosphate O-acyltransferase 1 (SCT1, P32784); acyl-CoA:lyso-phospholipid acyltransferase (ALE1, Q08548); Probable 1-acyl-sn-glycerol-3-phosphate acyltransferase (SLC1, P33333); Lipase 4 (TGL4, P36165); Lysophosphatidic acid:oleoyl-CoA acyltransferase 1 (LOA1, Q06508); Lipase 5 (TGL5, Q12043); CDP-diacylglycerol--glycerol-3-phosphate 3-phosphatidyltransferase (PGS1, P25578); Phosphatidate cytidylyltransferase, mitochondrial (TAM41, P53230); Phosphatidylglycerophosphatase GEP4, mitochondrial (GEP4, P38812); Protein UPS1, mitochondrial (UPS1, Q05776); Mitochondrial distribution and morphology protein 34 (MDM34, P53083); Phosphatidate cytidylyltransferase (CDS1, P38221); Mitochondrial distribution and morphology protein 35 (MDM35, O60200); Maintenance of mitochondrial morphology protein 1 (MMM1, P41800); Mitochondrial distribution and morphology protein 10 (MDM10, P18409); Mitochondrial distribution and morphology protein 12 (MDM12, Q92328); Cardiolipin synthase (CMP-forming) (CRD1, Q07560); lipase Cldp1 (CENPK1137D_3078, N1P9W4); transacylase Taz1p (CENPK1137D_1833, N1NWI7)

## Metabolites
(2E)-Hexadecenoyl-CoA; 1-MLCL(0:0/15:1(9Z)/15:1(9Z)/15:1(9Z)); 1-palmitoylglycerol 3-phosphate; 2-MLCL(15:1(9Z)/15:1(9Z)/15:1(9Z)/0:0); CDP-DG(15:1(11Z)/15:1(9Z)); CDP-DG(15:1(9Z)/15:1(9Z)); CL(15:1(11Z)/15:1(9Z)/15:1(9Z)/15:1(9Z)); Coenzyme A; Cytidine monophosphate; Cytidine triphosphate; Glycerol 3-phosphate; Glycerone phosphate; Hydrogen Ion; NADP; NADPH; PA(15:1(11Z)/15:1(9Z)); PG(15:1(11Z)/15:1(9Z)); PGP(15:1(11Z)/15:1(9Z)); Palmityl-CoA; Phosphate; Pyrophosphate; Water

## Steps
1. Hydrogen Ion + Glycerone phosphate + NADPH => NADP + Glycerol 3-phosphate
2. (2E)-Hexadecenoyl-CoA + Glycerol 3-phosphate => Coenzyme A + 1-palmitoylglycerol 3-phosphate; catalysed by Glycerol-3-phosphate O-acyltransferase (GPT2, SCT1)
3. Palmityl-CoA + 1-palmitoylglycerol 3-phosphate => Coenzyme A + PA(15:1(11Z)/15:1(9Z)); catalysed by oleoyl-CoA: lysophosphatidate acyltransferase (LOA1, ALE1, TGL4, SLC1, TGL5)
4. Transport: PA(15:1(11Z)/15:1(9Z)) [Endoplasmic Reticulum] => PA(15:1(11Z)/15:1(9Z)) [Mitochondrial Outer Membrane]; transporter: ERMES COMPLEX (MMM1, MDM12, MDM10, MDM34)
5. Transport: PA(15:1(11Z)/15:1(9Z)) [Mitochondrial Outer Membrane] => PA(15:1(11Z)/15:1(9Z)) [Inner Membrane]; transporter: Ups1/Mdm35p heterodimer (UPS1, MDM35)
6. Cytidine triphosphate + PA(15:1(11Z)/15:1(9Z)) + Hydrogen Ion => CDP-DG(15:1(11Z)/15:1(9Z)) + Pyrophosphate; catalysed by Phosphatidate cytidylyltransferase (CDS1, TAM41); EC 2.7.7.41
7. CDP-DG(15:1(11Z)/15:1(9Z)) + Glycerol 3-phosphate => Cytidine monophosphate + Hydrogen Ion + PGP(15:1(11Z)/15:1(9Z)); catalysed by CDP-diacylglycerol--glycerol-3-phosphate 3-phosphatidyltransferase (PGS1); EC 2.7.8.5
8. Water + PGP(15:1(11Z)/15:1(9Z)) => PG(15:1(11Z)/15:1(9Z)) + Phosphate; catalysed by Phosphatidylglycerophosphatase GEP4, mitochondrial (GEP4); EC 3.1.3.27
9. PG(15:1(11Z)/15:1(9Z)) + CDP-DG(15:1(9Z)/15:1(9Z)) => Cytidine monophosphate + Hydrogen Ion + CL(15:1(11Z)/15:1(9Z)/15:1(9Z)/15:1(9Z)); catalysed by Cardiolipin synthase (CMP-forming) (CRD1); EC 2.7.8.41
10. CL(15:1(11Z)/15:1(9Z)/15:1(9Z)/15:1(9Z)) => CL(15:1(11Z)/15:1(9Z)/15:1(9Z)/15:1(9Z)) (the change is not specified)
11. CL(15:1(11Z)/15:1(9Z)/15:1(9Z)/15:1(9Z)) => 1-MLCL(0:0/15:1(9Z)/15:1(9Z)/15:1(9Z)); catalysed by lipase Cldp1 (CENPK1137D_3078)
12. 1-MLCL(0:0/15:1(9Z)/15:1(9Z)/15:1(9Z)) => 2-MLCL(15:1(9Z)/15:1(9Z)/15:1(9Z)/0:0)
13. 2-MLCL(15:1(9Z)/15:1(9Z)/15:1(9Z)/0:0) => 2-MLCL(15:1(9Z)/15:1(9Z)/15:1(9Z)/0:0) (the change is not specified)
14. 2-MLCL(15:1(9Z)/15:1(9Z)/15:1(9Z)/0:0) => CL(15:1(11Z)/15:1(9Z)/15:1(9Z)/15:1(9Z)); catalysed by transacylase Taz1p (CENPK1137D_1833)